Cardiolipin Biosynthesis CL(8:0/11:0/i-17:0/18:0) (SMP0226910)

Organism: Homo sapiens
Category: Metabolite Pathway / Metabolic

Summary:
Cardiolipin (CL) is an important component of the inner mitochondrial membrane where it constitutes about 20% of the total lipid composition. It is essential for the optimal function of numerous enzymes that are involved in mitochondrial energy metabolism (Wikipedia). Cardiolipin biosynthesis occurs mainly in the mitochondria, but there also exists an alternative synthesis route for CDP-diacylglycerol that takes place in the endoplasmic reticulum. This second route may supplement this pathway. All membrane-localized enzymes are coloured dark green in the image. First, dihydroxyacetone phosphate (or glycerone phosphate) from glycolysis is used by the cytosolic enzyme glycerol-3-phosphate dehydrogenase [NAD(+)] to synthesize sn-glycerol 3-phosphate. Second, the mitochondrial outer membrane enzyme glycerol-3-phosphate acyltransferase esterifies an acyl-group to the sn-1 position of sn-glycerol 3-phosphate to form 1-acyl-sn-glycerol 3-phosphate (lysophosphatidic acid or LPA). Third, the enzyme 1-acyl-sn-glycerol-3-phosphate acyltransferase converts LPA into phosphatidic acid (PA or 1,2-diacyl-sn-glycerol 3-phosphate) by esterifying an acyl-group to the sn-2 position of the glycerol backbone. PA is then transferred to the inner mitochondrial membrane to continue cardiolipin synthesis. Fourth, magnesium-dependent phosphatidate cytidylyltransferase catalyzes the conversion of PA into CDP-diacylglycerol. Fifth, CDP-diacylglycerol--glycerol-3-phosphate 3-phosphatidyltransferase synthesizes phosphatidylglycerophosphate (PGP). Sixth, phosphatidylglycerophosphatase and protein-tyrosine phosphatase dephosphorylates PGP to form phosphatidylglycerol (PG). Last, cardiolipin synthase catalyzes the synthesis of cardiolipin by transferring a phosphatidyl group from a second CDP-diacylglycerol to PG. It requires a divalent metal cation cofactor.

References:
PMID 16678169, PMID 21173190, PMID 22409430, PMID 18238778, PMID 24549054, PMID 7772607, PMID 14702039, PMID 17974005